Aminosugar metabolism in Staphylococcus aureus M0102
Subsystem of AGORA2 Staphylococcus aureus M0102, a genome-scale metabolic model of Staphylococcus aureus M0102, version 2.01. It holds 13 reactions and 16 genes.

reaction | equation | compartment | EC | gene rule | PMID
N-Acetylneuraminate lyase | N-acetylneuraminate -> N-acetyl-D-mannosamine + Pyruvate | cytosol | 4.1.3.3 | SWO_RS04965 | -
N-Acetyl-D-Mannosamine Kinase | N-acetyl-D-mannosamine + ATP -> N-acetyl-D-mannosamine 6-phosphate(2-) + ADP + H+ | cytosol | 2.7.1.60 | SWO_RS04970 | -
N-acetylmannosamine 6-phosphate epimerase | N-acetyl-D-mannosamine 6-phosphate(2-) <-> N-acetyl-D-glucosamine 6-phosphate(2-) | cytosol | 5.1.3.9 | SWO_RS04980 | -
N-Acetylglucosamine-6-Phosphate Deacetylase | N-acetyl-D-glucosamine 6-phosphate(2-) + H2O -> Acetate + D-Glucosamine 6-phosphate | cytosol | 3.5.1.25 | SWO_RS07110 | -
Glucosamine-6-Phosphate Deaminase | D-Glucosamine 6-phosphate + H2O -> D-Fructose 6-phosphate + Ammonium | cytosol | 3.5.99.6 | SWO_RS06465 | -
Glutamine-Fructose-6-Phosphate Transaminase | D-Fructose 6-phosphate + L-glutamine -> D-Glucosamine 6-phosphate + L-glutamate | cytosol | 2.6.1.16 | 1157010.3.1967.peg | -
UDP-N-acetyl-D-glucosamine 2-epimerase (Hydrolysis) | H2O + UDP-N-acetyl-alpha-D-glucosamine(2-) <-> N-acetyl-D-mannosamine + H+ + UDP | cytosol | 3.2.1.183, 5.1.3.14, 5.1.3.7 | SWO_RS04185 or SWO_RS04230 or SWO_RS13760 | -
UDP-N-Acetylglucosamine Diphosphorylase | N-Acetyl-D-glucosamine 1-phosphate + H+ + UTP -> Diphosphate + UDP-N-acetyl-alpha-D-glucosamine(2-) | cytosol | 2.7.7.23 | 1157010.3.408_5_4.peg | -
UDP-N-acetylglucosamine 2-epimerase | UDP-N-acetyl-alpha-D-glucosamine(2-) <-> UDP-N-acetyl-D-mannosamine | cytosol | 5.1.3.14 | SWO_RS13760 or SWO_RS04230 or SWO_RS04185 | -
beta-1,4-N-acetylmannosaminyltransferase | UDP-N-acetyl-D-mannosamine + Undecaprenyl diphospho N-acetyl-glucosamine <-> N-Acetyl-beta-D-mannosaminyl-1,4-N-acetyl-D- glucosaminyldiphosphoundecaprenol + H+ + UDP | cytosol | 2.4.1.187 | SWO_RS06790 | -
UDP-N-acetyl-D-mannosamine oxidoreductase | H2O + 2 NAD+ + UDP-N-acetyl-D-mannosamine -> 3 H+ + 2 NADH + UDP-N-acetyl-D-mannosaminouronate | cytosol | 1.1.1.336 | SWO_RS04225 | -
UDP-N-Acetylglucosamine 4-Epimerase | UDP-N-acetyl-alpha-D-glucosamine(2-) <-> UDP-N-acetyl-D-galactosamine(2-) | cytosol | 5.1.3.7 | SWO_RS17285 or SWO_RS04220 | -
UDP-N-acetylglucosamine 1-carboxyvinyltransferase (EC 2.5.1.7) | Phosphoenolpyruvate + UDP-N-acetyl-alpha-D-glucosamine(2-) <-> phosphate + UDP-N-acetyl-3-O-(1-carboxyvinyl)-D-glucosamine | cytosol | 2.5.1.7 | SWO_RS13705 or SWO_RS13825 | -

Genes: SWO_RS04965, SWO_RS07110, SWO_RS04980, SWO_RS04970, SWO_RS06465, 1157010.3.1967.peg, SWO_RS06790, SWO_RS04225, SWO_RS13760, SWO_RS04230, SWO_RS04185, SWO_RS17285, SWO_RS04220, SWO_RS13705, SWO_RS13825, 1157010.3.408_5_4.peg